Starch and sucrose metabolism in Clostridium pasteurianum DSM 525 ATCC 6013
Subsystem of EMBL GEMs Clostridium pasteurianum DSM 525 ATCC 6013, a genome-scale metabolic model of Clostridium pasteurianum DSM 525 ATCC 6013. It holds 3 reactions and 3 genes.
The model file names no subsystems; reactions are grouped by the subsystem or pathway that their identifiers have in BiGG, VMH, KEGG or MetaCyc, so a group may be only a fragment of its pathway.

reaction | equation | compartment | EC | gene rule | PMID
Beta-fructofuranosidase | H2O + Alpha,alpha'-Trehalose 6-phosphate => D-Fructose + D-Glucose 6-phosphate | cytosol | - | AQ983_RS09195 | -
Maltose 6  phosphate glucosidase | H2O + Maltose 6'-phosphate => D-Glucose 6-phosphate + D-Glucose | cytosol | 3.2.1.122 | AQ983_RS09195 | -
Alpha glucosidase | H2O + Maltose => 2 D-Glucose | cytosol | 3.2.1.20 | AQ983_RS15505 or AQ983_RS15540 | -